Pathway: Carbon fixation pathways in prokaryotes - Mycobacterium intracellulare subsp. yongonense
KEGG pathway myo00720
Organism: Mycobacterium intracellulare subsp. yongonense (Prokaryotes > Bacteria > Actinomycetota > Mycobacterium)
Projected from a reference pathway through KEGG orthologs, so not all of it need apply to this organism.
Class: Metabolism > Energy metabolism

## Phosphate acetyltransferase-acetate kinase pathway, acetyl-CoA => acetate (module M00579, complete in this genome)
1. Acetyl-CoA <=> Acetyl phosphate. Acetyl-CoA + Orthophosphate <=> CoA + Acetyl phosphate (R00230, EC 2.3.1.8). Catalysed by phosphate acetyltransferase: OEM_46810.
2. Acetyl phosphate <=> Acetate. ATP + Acetate <=> ADP + Acetyl phosphate (R00315, EC 2.7.2.1). Catalysed by acetate kinase: OEM_46800.

## Reductive citrate cycle (Arnon-Buchanan cycle) (module M00173, partly present)
1. Acetyl-CoA => Pyruvate. 2 Reduced ferredoxin + Acetyl-CoA + CO2 + 2 H+ <=> 2 Oxidized ferredoxin + Pyruvate + CoA (R01196, EC 1.2.7.11). Catalysed by 2-oxoglutarate/2-oxoacid ferredoxin oxidoreductase subunit alpha: OEM_15810; 2-oxoglutarate/2-oxoacid ferredoxin oxidoreductase subunit beta: OEM_15820.
2. Pyruvate => Phosphoenolpyruvate. ATP + Pyruvate + Orthophosphate <=> AMP + Phosphoenolpyruvate + Diphosphate (R00206, EC 2.7.9.1). Catalysed by pyruvate, orthophosphate dikinase: OEM_11740.
3. Phosphoenolpyruvate => Oxaloacetate. Orthophosphate + Oxaloacetate <=> H2O + Phosphoenolpyruvate + CO2 (R00345, EC 4.1.1.31). Catalysed by phosphoenolpyruvate carboxylase: OEM_31500.
- Alternative to steps 2-3: Pyruvate => Oxaloacetate. ATP + Pyruvate + HCO3- <=> ADP + Orthophosphate + Oxaloacetate (R00344, EC 6.4.1.1). Catalysed by pyruvate carboxylase: OEM_03100.
4. Oxaloacetate => (S)-Malate. (S)-Malate + NAD+ <=> Oxaloacetate + NADH + H+ (R00342, EC 1.1.1.37). Catalysed by malate dehydrogenase: OEM_13040.
5. (S)-Malate <=> Fumarate. (S)-Malate <=> Fumarate + H2O (R01082, EC 4.2.1.2). Catalysed by fumarate hydratase, class II: OEM_11380.
6. Fumarate <=> Succinate. Quinone + Succinate <=> Hydroquinone + Fumarate (R02164, EC 1.3.5.1). Catalysed by succinate dehydrogenase flavoprotein subunit: OEM_48340, OEM_41940; succinate dehydrogenase iron-sulfur subunit: OEM_48350, OEM_17500, OEM_41950; succinate dehydrogenase cytochrome b subunit: OEM_41920; succinate dehydrogenase membrane anchor subunit: OEM_41930.
7. Succinate => Succinyl-CoA. ATP + Succinate + CoA <=> ADP + Orthophosphate + Succinyl-CoA (R00405, EC 6.2.1.5). Catalysed by succinyl-CoA synthetase alpha subunit: OEM_09620; succinyl-CoA synthetase beta subunit: OEM_09610.
8. Succinyl-CoA => 2-Oxoglutarate. 2 Reduced ferredoxin + Succinyl-CoA + CO2 + 2 H+ <=> 2 Oxidized ferredoxin + 2-Oxoglutarate + CoA (R01197, EC 1.2.7.11, 1.2.7.3). Catalysed by 2-oxoglutarate/2-oxoacid ferredoxin oxidoreductase subunit alpha: OEM_15810; 2-oxoglutarate/2-oxoacid ferredoxin oxidoreductase subunit beta: OEM_15820.
9. 2-Oxoglutarate => Isocitrate. Isocitrate + NADP+ <=> 2-Oxoglutarate + CO2 + NADPH + H+ (R00267, EC 1.1.1.42). Catalysed by isocitrate dehydrogenase: OEM_42080, OEM_42090.
10. Isocitrate => cis-Aconitate. Isocitrate <=> cis-Aconitate + H2O (R01900, EC 4.2.1.3). Catalysed by aconitate hydratase: OEM_30740, OEM_17460.
11. cis-Aconitate => Citrate. Citrate <=> cis-Aconitate + H2O (R01325, EC 4.2.1.3). Catalysed by aconitate hydratase: OEM_30740, OEM_17460.
12. Citrate => (3S)-Citryl-CoA. Reaction R01322. No gene is listed for this step.
13. (3S)-Citryl-CoA => Oxaloacetate + Acetyl-CoA. Reaction R00354. No gene is listed for this step.

## Further reactions
- (S)-Methylmalonyl-CoA => (R)-Methylmalonyl-CoA. (R)-Methylmalonyl-CoA <=> (S)-Methylmalonyl-CoA (R02765, EC 5.1.99.1). Catalysed by methylmalonyl-CoA/ethylmalonyl-CoA epimerase: OEM_14090.
- (R)-Methylmalonyl-CoA <=> Succinyl-CoA (R00833, EC 5.4.99.2). Catalysed by methylmalonyl-CoA mutase: OEM_30470, OEM_30480; methylmalonyl-CoA mutase, N-terminal domain: OEM_07150; methylmalonyl-CoA mutase, C-terminal domain: OEM_07160.
- 2-Methylfumaryl-CoA <=> 3-Methylfumaryl-CoA (R09283, EC 5.4.1.3). Catalysed by 2-methylfumaryl-CoA isomerase: OEM_14390.
- Acetoacetyl-CoA => Acetyl-CoA. 2 Acetyl-CoA <=> CoA + Acetoacetyl-CoA (R00238, EC 2.3.1.9). Catalysed by acetyl-CoA C-acetyltransferase: OEM_48420, OEM_05190, OEM_05320, OEM_05530, OEM_14100, OEM_14380, OEM_11140, OEM_08590, OEM_09180, OEM_09630, OEM_25330, OEM_21200, OEM_38310, OEM_14620, OEM_26820.
- 10-Formyltetrahydrofolate => 5,10-Methenyltetrahydrofolate. 5,10-Methenyltetrahydrofolate + H2O <=> 10-Formyltetrahydrofolate + H+ (R01655, EC 3.5.4.9). Catalysed by methylenetetrahydrofolate dehydrogenase (NADP+) / methenyltetrahydrofolate cyclohydrolase: OEM_42170.
- 5,10-Methenyltetrahydrofolate => 5,10-Methylenetetrahydrofolate. 5,10-Methylenetetrahydrofolate + NADP+ <=> 5,10-Methenyltetrahydrofolate + NADPH (R01220, EC 1.5.1.5). Catalysed by methylenetetrahydrofolate dehydrogenase (NADP+) / methenyltetrahydrofolate cyclohydrolase: OEM_42170.
- Acetate => Acetyl-CoA. ATP + Acetate + CoA <=> AMP + Diphosphate + Acetyl-CoA (R00235, EC 6.2.1.1). Catalysed by acetyl-CoA synthetase: OEM_04170.

## Modules complete in this genome
- Phosphate acetyltransferase-acetate kinase pathway, acetyl-CoA => acetate (M00579)
